Lactobacillus kunkeei strain MP2 (Tjmoutinho/Lactobacillus), a genome-scale metabolic model of Apilactobacillus kunkeei: subsystems with one or two reactions
The model file names no subsystems; reactions are grouped by the subsystem or pathway that their identifiers have in BiGG, VMH, KEGG or MetaCyc, so a group may be only a fragment of its pathway.

1. trans-2-Methyl-5-isopropylhexa-2,5-dienal dehydrogenase, EC 1.2.1.-
   H2O + NAD + trans-2-Methyl-5-isopropylhexa-2,5-dienal <=> NADH + 2 H+ + trans-2-Methyl-5-isopropylhexa-2,5-dienoic acid  (cytosol)
   Genes: 148814_._16_._peg_._863
2. cis-2-Methyl-5-isopropylhexa-2,5-dienal dehydrogenase, EC 1.2.1.-
   H2O + NAD + cis-2-Methyl-5-isopropylhexa-2,5-dienal <=> NADH + 2 H+ + cis-2-Methyl-5-isopropylhexa-2,5-dienoic acid  (cytosol)
   Genes: 148814_._16_._peg_._863
Subsystem: Limonene and pinene degradation

1. ATP:D-fructose-6-phosphate 1-phosphotransferase, EC 2.7.1.11
   ATP + D-fructose-6-phosphate <=> ADP + H+ + D-fructose-1,6-bisphosphate  (cytosol)
   Genes: 148814_._16_._peg_._1382 or 148814_._16_._peg_._945
Subsystem: Methane metabolism

1. diphosphate phosphohydrolase, EC 3.6.1.1
   H2O + PPi => 2 Phosphate + H+  (cytosol)
   Genes: 148814_._16_._peg_._1328
Subsystem: (aminomethyl)phosphonate degradation

1. CTP:ethanolamine-phosphate cytidylyltransferase, EC 2.7.7.14
   CTP + Ciliatine <=> PPi + H+ + CMPciliatine  (cytosol)
   Genes: 148814_._16_._peg_._1341
Subsystem: Phosphonate and phosphinate metabolism

1. ATP:acetate phosphotransferase, EC 2.7.2.1, 2.7.2.15
   ATP + Acetate <=> ADP + Acetylphosphate  (cytosol)
   Genes: 148814_._16_._peg_._1401
2. acetyl-CoA:phosphate acetyltransferase, EC 2.3.1.8
   Phosphate + Acetyl-CoA <=> CoA + Acetylphosphate  (cytosol)
   Genes: 148814_._16_._peg_._143
Subsystem: Taurine and hypotaurine metabolism

1. 1D-myo-Inositol 1-phosphate phosphohydrolase, EC 3.1.3.25
   H2O + Inositol 1-phosphate => Phosphate + L-Inositol  (cytosol)
   Genes: 148814_._16_._peg_._1089
2. 1D-myo-Inositol 4-phosphate phosphohydrolase, EC 3.1.3.25
   H2O + Inositol 4-phosphate => Phosphate + L-Inositol  (cytosol)
   Genes: 148814_._16_._peg_._1089
Subsystem: Inositol phosphate metabolism

1. N-(D-1-carboxyethyl)-beta-alanine:NAD+ oxidoreductase (beta-alanine-forming), EC 1.5.1.26
   H2O + NAD + beta-Alanopine <=> NADH + Pyruvate + H+ + beta-Alanine  (cytosol)
   Genes: 148814_._16_._peg_._1206
Subsystem: pyruvate fermentation to opines

1. acetaldehyde:NAD+ oxidoreductase (CoA-acetylating), EC 1.2.1.10
   NAD + CoA + Acetaldehyde <=> NADH + Acetyl-CoA + H+  (cytosol)
   Genes: 148814_._16_._peg_._608
Subsystem: Phenylalanine metabolism

1. Acetyl-CoA:acetyl-CoA C-acetyltransferase, EC 2.3.1.9
   2 Acetyl-CoA <=> CoA + Acetoacetyl-CoA  (cytosol)
   Genes: 148814_._16_._peg_._467 or 148814_._16_._peg_._467
2. primary_alcohol:NAD+ oxidoreductase, EC 1.1.1.1, 1.1.1.71
   NAD + 1-Alcohol <=> NADH + H+ + RCHO  (cytosol)
   Genes: 148814_._16_._peg_._400 or 148814_._16_._peg_._608 or 148814_._16_._peg_._925
Subsystem: Fatty Acid Degradation

1. UDP-N-acetyl-D-mannosamine:N-acetyl-beta-D-glucosaminyldiphosphoundecaprenol beta-1,4-N-acetylmannosaminyltransferase, EC 2.4.1.187
   UDP-N-acetyl-D-mannosamine + Undecaprenyl diphospho N-acetyl-glucosamine <=> UDP + N-Acetyl-beta-D-mannosaminyl-1,4-N-acetyl-D- glucosaminyldiphosphoundecaprenol  (cytosol)
   Genes: 148814_._16_._peg_._222
Subsystem: poly(ribitol phosphate) wall teichoic acid biosynthesis I (B. subtilis)

1. rxn07312, EC 2.1.1.41
   S-Adenosyl-L-methionine + Cycloartenol <=> S-Adenosyl-homocysteine + H+ + 24-Methylenecycloartanol  (cytosol)
   Genes: 148814_._16_._peg_._1205
2. S-Adenosyl-L-methionine:zymosterol C-methyltransferase, EC 2.1.1.41
   S-Adenosyl-L-methionine + Zymosterol <=> S-Adenosyl-homocysteine + H+ + Fecosterol  (cytosol)
   Genes: 148814_._16_._peg_._1205
Subsystem: Steroid biosynthesis

1. Sphingomyelin cholinephosphohydrolase, EC 3.1.4.12
   H2O + Sphingomyelin <=> H+ + Ceramide + Phosphocholine  (cytosol)
   Genes: 148814_._16_._peg_._360
Subsystem: Sphingolipid metabolism

1. sucrose:sucrose 1'-beta-D-fructosyltransferase, EC 2.4.1.99
   2 Sucrose <=> D-Glucose + 1F-beta-D-Fructosylsucrose  (cytosol)
   Genes: 148814_._16_._peg_._221
Subsystem: fructan biosynthesis

1. glycerol transport in/out via diffusion reversible
   Glycerol [cytosol] <=> Glycerol [extracellular]
   Genes: 148814_._16_._peg_._707
Subsystem: glycerol degradation I

1. ATP:3'-dephospho-CoA 5-triphosphoribosyltransferase, EC 2.4.2.52, 2.7.8.25
   ATP + Dephospho-CoA <=> Adenine + 2'-(5''-triphosphoribosyl)-3'-dephospho-CoA  (cytosol)
   Genes: 148814_._16_._peg_._1481 or 148814_._16_._peg_._20
Subsystem: citrate lyase activation

1. rxn03762, EC 2.5.1.66
   L-Arginine + Glyceraldehyde3-phosphate <=> Phosphate + H+ + L-N2-(2-Carboxyethyl)arginine  (cytosol)
   Genes: 148814_._16_._peg_._10 or 148814_._16_._peg_._1471 or 148814_._16_._peg_._248
Subsystem: Clavulanic acid biosynthesis

1. ATP:riboflavin 5'-phosphotransferase, EC 2.7.1.26
   ATP + Riboflavin <=> ADP + FMN + H+  (cytosol)
   Genes: 148814_._16_._peg_._1143 and 148814_._16_._peg_._1143
2. ATP:FMN adenylyltransferase, EC 2.7.7.2
   ATP + FMN => PPi + FAD  (cytosol)
   Genes: 148814_._16_._peg_._1143 and 148814_._16_._peg_._1143
Subsystem: Riboflavin metabolism

1. acetyl-CoA:acetoacetyl-CoA C-acetyltransferase (thioester-hydrolysing, carboxymethyl-forming), EC 2.3.3.10, 4.1.3.5
   H2O + Acetyl-CoA + Acetoacetyl-CoA => CoA + H+ + HMG-CoA  (cytosol)
   Genes: 148814_._16_._peg_._1117
Subsystem: Synthesis and degradation of ketone bodies

1. Glutathione: 15-HPETE oxidoreductase, EC 1.11.1.9
   2 GSH + 15(S)-HPETE <=> H2O + Oxidized glutathione + 15(S)-HETE  (cytosol)
   Genes: 148814_._16_._peg_._1318
2. Glutathione: 5-HPETE oxidoreductase, EC 1.11.1.9
   2 GSH + 5(S)-HPETE <=> H2O + Oxidized glutathione + 5-HETE  (cytosol)
   Genes: 148814_._16_._peg_._1318
Subsystem: Arachidonic acid metabolism

1. rxn07261, EC 2.7.8.1
   CMP + 2 H+ + Plasmenylethanolamine <=> CDPethanolamine + 1-Alkenyl-2-acylglycerol  (cytosol)
   Genes: 148814_._16_._peg_._1059
2. CDPethanolamine:1-alkyl-2-acylglycerol ethanolaminephosphotransferase, EC 2.7.8.1
   CDPethanolamine + 1-Alkyl-2-acylglycerol <=> CMP + 2 H+ + 1-Alkyl-2-acylglycerophosphoethanolamine  (cytosol)
   Genes: 148814_._16_._peg_._1059
Subsystem: Ether lipid metabolism

1. UDP galactose:undecaprenyl-phosphate galactose phosphotransferase, EC 2.7.8.6
   UDP-galactose + Undecaprenylphosphate <=> UMP + alpha-D-Galactosyl-diphosphoundecaprenol  (cytosol)
   Genes: 148814_._16_._peg_._745
Subsystem: succinoglycan biosynthesis

1. GTP 7,8-8,9-dihydrolase, EC 3.5.4.16
   H2O + GTP => Formate + H+ + 7,8-Dihydroneopterin 3'-triphosphate  (cytosol)
   Genes: 148814_._16_._peg_._489
2. 1,4-dihydroxy-2-naphthoate octaprenyltransferase, EC 2.5.1.74
   1-4-Dihydroxy-2-naphthoate + Farnesylfarnesylgeraniol => CO2 + PPi + 2-Demethylmenaquinol 8  (cytosol)
Subsystem: superpathway of chorismate metabolism

1. rxn03921, EC 1.2.1.-
   H2O + NAD + 1-Hydroxy-2-naphthaldehyde <=> NADH + 2 H+ + 1-Hydroxy-2-naphthoate  (cytosol)
   Genes: 148814_._16_._peg_._863
2. 2-formylbenzoate:NAD+ oxidoreductase, EC 1.2.1.78
   H2O + NAD + o-Formylbenzoic acid <=> NADH + 2 H+ + Phthalate  (cytosol)
   Genes: 148814_._16_._peg_._863
Subsystem: Polycyclic aromatic hydrocarbon degradation

1. 6-Amino-2-oxohexanoate cyclation
   2-Oxo-6-aminocaproate => H2O + H+ + delta1-Piperideine-2-carboxylate  (cytosol)
Subsystem: Lysine degradation

1. trans-3-Chloro-2-propene-1-ol:NAD+ oxidoreductase, EC 1.1.1.1
   NAD + trans-3-Chloro-2-propene-1-ol <=> NADH + H+ + 3-Chloroallyl aldehyde  (cytosol)
   Genes: 148814_._16_._peg_._400 or 148814_._16_._peg_._608 or 148814_._16_._peg_._925
2. cis-3-Chloro-2-propene-1-ol:NAD+ oxidoreductase, EC 1.1.1.1
   NAD + cis-3-Chloro-2-propene-1-ol <=> NADH + H+ + cis-3-Chloroallyl aldehyde  (cytosol)
   Genes: 148814_._16_._peg_._400 or 148814_._16_._peg_._608 or 148814_._16_._peg_._925
Subsystem: Chloroalkane and chloroalkene degradation

1. S-Adenosyl-L-methionine:5,7,4'-trihydroxyflavone 4'-O-methyltransferase, EC 2.1.1.75
   S-Adenosyl-L-methionine + Apigenin <=> S-Adenosyl-homocysteine + H+ + Acacetin  (cytosol)
   Genes: 148814_._16_._peg_._282
Subsystem: Flavone and flavonol biosynthesis

1. beta-D-Glucose 1-phosphate 1,6-phosphomutase, EC 5.4.2.6
   beta-D-Glucose 1-phosphate <=> beta-D-Glucose 6-phosphate  (cytosol)
   Genes: 148814_._16_._peg_._478 or 148814_._16_._peg_._478
Subsystem: Starch and sucrose metabolism

1. Farnesyl diphosphate:Isopentenyl diphosphate farnesyl cistransferase, EC 2.5.1.-
   Isopentenyldiphosphate + Farnesyldiphosphate => PPi + H+ + trans,trans,cis-Geranylgeranyl diphosphate  (cytosol)
   Genes: 148814_._16_._peg_._1131
Subsystem: rubber biosynthesis

1. beta-alanyl-CoA ammonia-lyase (acryloyl-CoA-forming), EC 4.3.1.6
   beta-Alanyl-CoA <=> NH3 + Acrylyl-CoA  (cytosol)
   Genes: 148814_._16_._peg_._555
Subsystem: beta-Alanine metabolism

1. nitrite:NADP+ oxidoreductase, EC 1.7.1.2, 1.7.1.3
   H2O + NADP + Nitrite <=> NADPH + H+ + Nitrate  (cytosol)
   Genes: 148814_._16_._peg_._335
Subsystem: Nitrogen metabolism

1. dimethylallyl-diphosphate:leachianone-G 2''-dimethylallyltransferase, EC 2.5.1.71
   DMAPP + Leachianone G <=> PPi + H+ + Sophoraflavanone G  (cytosol)
   Genes: 148814_._16_._peg_._1240
Subsystem: sophoraflavanone G biosynthesis

1. rxn11040, EC 1.1.1.343, 1.1.1.44
   NAD + 6-Phospho-D-gluconate <=> NADH + CO2 + D-Ribulose5-phosphate  (cytosol)
   Genes: 148814_._16_._peg_._455
Subsystem: heterolactic fermentation

1. rxn03366, EC 1.2.1.-
   H2O + NADP + 5-(2'-Formylethyl)-4,6-dihydroxypicolinate <=> NADPH + 2 H+ + 5-(2'-Carboxyethyl)-4,6-dihydroxypicolinate  (cytosol)
   Genes: 148814_._16_._peg_._863
2. rxn03365, EC 1.2.1.-
   H2O + NAD + 5-(2'-Formylethyl)-4,6-dihydroxypicolinate <=> NADH + 2 H+ + 5-(2'-Carboxyethyl)-4,6-dihydroxypicolinate  (cytosol)
   Genes: 148814_._16_._peg_._863
Subsystem: Tryptophan metabolism

1. F(1)-ATPase, EC 3.6.3.14, 7.1.2.2
   ADP [cytosol] + Phosphate [cytosol] + 4 H+ [extracellular] <=> H2O [cytosol] + ATP [cytosol] + 3 H+ [cytosol]
   Genes: (148814_._16_._peg_._12 or 148814_._16_._peg_._1473) and (148814_._16_._peg_._13 or 148814_._16_._peg_._1474) and (148814_._16_._peg_._14 or 148814_._16_._peg_._1475) and (148814_._16_._peg_._1476 or 148814_._16_._peg_._1477 or 148814_._16_._peg_._15) and 148814_._16_._peg_._16
Subsystem: ATP biosynthesis

1. D-fructose-6-phosphate D-erythrose-4-phosphate-lyase (adding phosphate; acetyl-phosphate-forming), EC 4.1.2.22
   Phosphate + D-fructose-6-phosphate => H2O + Acetylphosphate + D-Erythrose4-phosphate  (cytosol)
   Genes: 148814_._16_._peg_._369
Subsystem: Carbon fixation in photosynthetic organisms

1. alanine racemase, EC 5.1.1.1
   L-Alanine <=> D-Alanine  (cytosol)
   Genes: 148814_._16_._peg_._242 or 148814_._16_._peg_._1374
2. D-AlanineD-Alanine ligase (ADP-forming), EC 6.3.2.4
   ATP + 2 D-Alanine => ADP + Phosphate + H+ + Ala-Ala  (cytosol)
Subsystem: D-Alanine metabolism

1. (S)-malate hydro-lyase (fumarate-forming), EC 4.2.1.2
   L-Malate <=> H2O + Fumarate  (cytosol)
   Genes: 148814_._16_._peg_._725
Subsystem: Citrate cycle (TCA cycle)

1. CTP:3-deoxy-D-manno-octulosonate cytidylyltransferase, EC 2.7.7.38
   CTP + KDO => PPi + H+ + CMP-KDO  (cytosol)
   Genes: 148814_._16_._peg_._1132
Subsystem: Lipopolysaccharide biosynthesis

1. D-lactate dehydrogenase, EC 1.1.-.-, 1.1.2.4, 1.1.5.-
   D-Lactate + Ubiquinone-8 => Pyruvate + Ubiquinol-8  (cytosol)
   Genes: 148814_._16_._peg_._1125 or 148814_._16_._peg_._521
Subsystem: superpathway of methylglyoxal degradation

1. violaxanthin-neoxanthin isomerase (epoxide-opening), EC 5.3.99.9
   Violaxanthin <=> Neoxanthin  (cytosol)
   Genes: 148814_._16_._peg_._213 or 148814_._16_._peg_._280
2. violaxanthin-neoxanthin isomerase (epoxide-opening), EC 5.3.99.9
   9'-cis-Neoxanthin <=> 9-cis-Violaxanthin  (cytosol)
   Genes: 148814_._16_._peg_._213 or 148814_._16_._peg_._280
Subsystem: Carotenoid biosynthesis

1. (Z)-phenylacetaldehyde-oxime hydro-lyase, EC 4.99.1.7
   (Z)-Phenylacetaldehyde oxime <=> H2O + Benzyl cyanide  (cytosol)
   Genes: 148814_._16_._peg_._242
Subsystem: Cyanoamino acid metabolism

1. acetyl-CoA:propanoyl-CoA 2-C-acetyltransferase, EC 2.3.1.16, 2.3.1.9
   Acetyl-CoA + Propionyl-CoA <=> CoA + 2-Methylacetoacetyl-CoA  (cytosol)
   Genes: 148814_._16_._peg_._467
2. L-leucine:NAD+ oxidoreductase(deaminating), EC 1.4.1.9
   H2O + NAD + L-Leucine => NADH + NH3 + H+ + 4MOP  (cytosol)
Subsystem: Valine, leucine and isoleucine degradation

1. Trichloroethanol:NAD+ oxidoreductase, EC 1.1.1.1
   NADH + H+ + Chloral hydrate <=> H2O + NAD + Trichloroethanol  (cytosol)
   Genes: 148814_._16_._peg_._400 or 148814_._16_._peg_._608 or 148814_._16_._peg_._925
Subsystem: Metabolism of xenobiotics by cytochrome P450

1. ATP:glycerol 3-phosphotransferase, EC 2.7.1.30
   ATP + Glycerol <=> ADP + H+ + Glycerol-3-phosphate  (cytosol)
   Genes: 148814_._16_._peg_._1288
2. Glycerol:NAD+ oxidoreductase, EC 1.1.1.-, 1.1.1.1, 1.1.1.21
   NAD + Glycerol <=> NADH + H+ + D-Glyceraldehyde  (cytosol)
   Genes: 148814_._16_._peg_._400 or 148814_._16_._peg_._608 or 148814_._16_._peg_._925
Subsystem: Glycerolipid metabolism

1. rxn07493, EC 2.7.7.-, 2.7.7.69
   Phosphate + H+ + GDP-L-galactose <=> GDP + L-Galactose 1-phosphate  (cytosol)
   Genes: 148814_._16_._peg_._1203
Subsystem: Ascorbate and aldarate metabolism

1. CMP-N-acetylneuraminate:alpha-N-acetylneuraminyl-2,3-beta-D-galactoside alpha-2,8-N-acetylneuraminyltransferase, EC 2.4.99.8
   CMP-N-acetylneuraminate + GM3 <=> CMP + H+ + GD3  (cytosol)
   Genes: 148814_._16_._peg_._1253
Subsystem: Glycosphingolipid biosynthesis - ganglio series

1. 4-Carboxymuconolactone carboxy-lyase, EC 4.1.1.44
   H+ + 4-Carboxymuconolactone => CO2 + 3-oxoadipate-enol-lactone  (cytosol)
   Genes: 148814_._16_._peg_._384
Subsystem: Benzoate degradation

1. S-methylmethionine homocysteine transmethylase, EC 2.1.1.10
   Homocysteine + S-Methyl-L-methionine <=> 2 L-Methionine + H+  (cytosol)
   Genes: 148814_._16_._peg_._866
Subsystem: L-methionine salvage from L-homocysteine

1. rxn04658, EC 1.2.1.-
   NADPH + H+ + N2-Acetyl-L-aminoadipyl-delta-phosphate => NADP + Phosphate + N2-Acetyl-L-aminoadipate semialdehyde  (cytosol)
   Genes: 148814_._16_._peg_._863
Subsystem: L-lysine biosynthesis V

1. 5-fluorouridine monophosphate:diphosphate phospho-alpha-D-ribosyl-transferase, EC 2.4.2.10
   PRPP + 5-FU <=> PPi + 5-Fluorouridine monophosphate  (cytosol)
   Genes: 148814_._16_._peg_._677
2. 5'-deoxy-5-fluorocytidine aminohydrolase, EC 3.5.4.5
   H2O + H+ + 5'-Deoxy-5-fluorocytidine <=> NH3 + Doxifluridine  (cytosol)
   Genes: 148814_._16_._peg_._1250
Subsystem: Drug metabolism - other enzymes

1. methyloxaloacetate carboxy-lyase (2-oxobutanoate-forming), EC 4.1.1.3
   CO2 + 2-Oxobutyrate <=> H+ + Methyloxaloacetate  (cytosol)
   Genes: 148814_._16_._peg_._1295
Subsystem: C5-Branched dibasic acid metabolism

1. 3,4-Dihydroxyphenylethyleneglycol:NAD+ oxidoreductase, EC 1.1.1.1
   NAD + 3,4-Dihydroxyphenylethyleneglycol <=> NADH + H+ + 3,4-Dihydroxymandelaldehyde  (cytosol)
   Genes: 148814_._16_._peg_._400 or 148814_._16_._peg_._608 or 148814_._16_._peg_._925
Subsystem: Tyrosine metabolism

1. ATP:Sedoheptulose 7-phosphate 1-phosphotransferase, EC 2.7.1.11
   ATP + Sedoheptulose7-phosphate <=> ADP + H+ + Sedoheptulose 1,7-bisphosphate  (cytosol)
   Genes: 148814_._16_._peg_._1382 or 148814_._16_._peg_._945
Subsystem: sedoheptulose bisphosphate bypass

1. D-glucose-6-phosphate:NADP+ 1-oxidoreductase, EC 1.1.1.363, 1.1.1.49
   NADP + D-glucose-6-phosphate <=> NADPH + H+ + 6-phospho-D-glucono-1-5-lactone  (cytosol)
   Genes: 148814_._16_._peg_._454
Subsystem: pentose phosphate pathway (oxidative branch) I

1. UDP-N-acetyl-D-glucosamine:undecaprenyl-phosphate N-acetyl-D-glucosamine phosphotransferase, EC 2.7.8.33
   UDP-N-acetylglucosamine + Undecaprenylphosphate => UMP + Undecaprenyl diphospho N-acetyl-glucosamine  (cytosol)
Subsystem: enterobacterial common antigen biosynthesis

1. 4-methyl-2-oxopentanoate:NAD+ oxidoreductase (CoA-mehtylpropanoylating), EC 1.2.1.25
   NAD + CoA + 4MOP => NADH + CO2 + Isovaleryl-CoA  (cytosol)
Subsystem: L-leucine degradation I

1. L-Isoleucine:NAD+ oxidoreductase(deaminating), EC 1.4.1.9
   H2O + NAD + L-Isoleucine => NADH + NH3 + H+ + 3MOP  (cytosol)
Subsystem: Valine, leucine and isoleucine biosynthesis

1. (S)-3-methyl-2-oxopentanoate:NAD+ 2-oxidoreductase (CoA-methylbutanoylating), EC 1.2.1.-, 1.2.1.25
   NAD + CoA + 3MOP => NADH + CO2 + 2-Methylbutyryl-CoA  (cytosol)
Subsystem: L-isoleucine degradation I